AGORA2 Bacillus cereus BDRD Cer4: Bile acid metabolism
Organism: Bacillus cereus BDRD Cer4
3 reactions and 29 genes.

1. Glycodeoxycholate hydrolysis by bile salt hydrolase (EC 3.5.1.24)
   Glycodeoxycholic Acid + H2O => deoxycholic acid + Glycine + H+  (extracellular space)
   Genes: BCERE0015_RS04175 or WP_000135290.1 or BCERE0015_RS02155 or BCERE0015_RS25215 or WP_000874046.1 or WP_000725955.1 or BCERE0015_RS23160 or BCERE0015_RS17580 or WP_001181398.1 or WP_000540607.1 or BCERE0015_RS10965 or BCERE0015_RS27310 or BCERE0015_RS25415 or WP_033685442.1 or BCERE0015_RS16475 or BCERE0015_RS09120 or WP_000875660.1 or BCERE0015_RS04250 or WP_000753412.1 or WP_001240655.1 or BCERE0015_RS17080 or BCERE0015_RS16835 or WP_002195707.1 or WP_000540622.1 or WP_000760278.1 or WP_000499481.1 or WP_000404000.1 or WP_000540652.1

2. rxn03289
   3alpha,7alpha,12alpha,24-Tetrahydroxy-5beta-cholestanoyl-CoA + NAD+ <=> 3alpha,7alpha,12alpha-trihydroxy-24-oxo-5beta-cholestan-26-oyl-CoA(4-) + H+ + NADH  (cytosol)
   Genes: BCERE0015_RS24315

3. Taurodeoxycholate hydrolysis by bile salt hydrolase (EC 3.5.1.24)
   H2O + Taurodeoxycholic acid => deoxycholic acid + Taurine  (extracellular space)
   Genes: WP_000540622.1 or WP_000499481.1 or WP_000760278.1 or WP_002195707.1 or WP_000404000.1 or WP_000540652.1 or BCERE0015_RS04250 or WP_000875660.1 or WP_001240655.1 or BCERE0015_RS16835 or BCERE0015_RS17080 or WP_000753412.1 or BCERE0015_RS10965 or BCERE0015_RS16475 or WP_033685442.1 or BCERE0015_RS09120 or BCERE0015_RS27310 or BCERE0015_RS25415 or WP_000874046.1 or BCERE0015_RS23160 or WP_000725955.1 or BCERE0015_RS17580 or BCERE0015_RS02155 or WP_000135290.1 or BCERE0015_RS04175 or BCERE0015_RS25215 or WP_001181398.1 or WP_000540607.1